# Cardiolipin Biosynthesis CL(16:1(9Z)/18:1(9Z)/14:0/18:1(9Z)) (SMP0669394)

Organism: Escherichia coli (strain SMS-3-5 / SECEC)
Category: Metabolite Pathway / Metabolic
Propagated by homology from SMP0641493

## Summary
Phospholipids are membrane components in E. coli. The major phospholipids of E. coli are phosphatidylethanolamine, phosphatidylglycerol, and cardiolipin. All phospholipids contain sn-glycerol-3-phosphate esterified with fatty acids at the sn-1 and sn-2 positions. The reaction starts from a glycerone phosphate (dihydroxyacetone phosphate) produced in glycolysis. The glycerone phosphate is transformed into an sn-glycerol 3-phosphate (glycerol 3 phosphate) by NADPH-driven glycerol-3-phosphate dehydrogenase. sn-Glycerol 3-phosphate is transformed to a 1-acyl-sn-glycerol 3-phosphate (lysophosphatidic acid). This can be achieved by an sn-glycerol-3-phosphate acyltransferase that interacts either with a long-chain acyl-CoA or with an acyl-[acp]. The 1-acyl-sn-glycerol 3-phosphate is transformed into a 1,2-diacyl-sn-glycerol 3-phosphate (phosphatidic acid) through a 1-acylglycerol-3-phosphate O-acyltransferase. This compound is then converted into a CPD-diacylglycerol through a CTP phosphatidate cytididyltransferase. CPD-diacylglycerol can be transformed either into an L-1-phosphatidylserine or an L-1-phosphatidylglycerol-phosphate through a phosphatidylserine synthase or a phosphatidylglycerophosphate synthase, respectively. The L-1-phosphatidylserine transforms into L-1-phosphatidylethanolamine through a phosphatidylserine decarboxylase. On the other hand, L-1-phosphatidylglycerol-phosphate gets transformed into an L-1-phosphatidyl-glycerol through a phosphatidylglycerophosphatase. These 2 products combine to produce a cardiolipin and an ethanolamine. The L-1 phosphatidyl-glycerol can also interact with cardiolipin synthase resulting in a glycerol and a cardiolipin.

## References
PMID 18708504